One subsystem of Parabacteroides distasonis ATCC 8503 (maitevs/proyecto_redes), a genome-scale metabolic model of Parabacteroides distasonis ATCC 8503: 4 reactions and 2 genes.
The model file names no subsystems; reactions are grouped by the subsystem or pathway that their identifiers have in BiGG, VMH, KEGG or MetaCyc, so a group may be only a fragment of its pathway.

- H2O + Stachyose <=> D-Galactose + Raffinose in the cytosol. A-galactosidase (stachyose), encoded by 435591_18_peg_446 or 435591_18_peg_86.
- Arabinotriose + 2 H2O => 3 L-arabinose in the periplasm. Arabinotriose arabinosidase, periplasmatic, no gene assigned.
- 14 H2O + Laminarin (n=30 repeat units, beta -1,3 glc) => 15 Laminaribiose in the periplasm. Laminarinase (extracellular), periplasmatic, no gene assigned.
- H2O + Laminaribiose => 2 D-glucose in the periplasm. Laminaribiase (extracellular), periplasmatic, no gene assigned.

Genes: 435591_18_peg_446, 435591_18_peg_86

Subsystem: Plant polysaccharide degradation